D-Alanine metabolism in Streptococcus pneumoniae TIGR4
Subsystem of 170187.11 (emmamglass/PATHGENN), a genome-scale metabolic model of Streptococcus pneumoniae TIGR4. It holds 3 reactions and 5 genes.
The model file names no subsystems; reactions are grouped by the subsystem or pathway that their identifiers have in BiGG, VMH, KEGG or MetaCyc, so a group may be only a fragment of its pathway.
Identifiers like ckp:ckrop_1741 are KEGG genes, often of other species, which seem to stand in for this genome's matching genes.

reaction | equation | compartment | EC | gene rule | PMID
rxn38030_c: ALAR | L-Alanine <=> D-Alanine | cytosol | 5.1.1.1 | ckp:ckrop_1741 or spn:SP_1698 | -
rxn06227_c: D-Alanine:poly(ribitol phosphate) ligase (AMP-forming) | D-Alanine + (Ribitol phosphate)n + ATP <=> O-D-Alanyl-poly(ribitol phosphate) + AMP + PPi + H+ | cytosol | 6.1.1.13 | spn:SP_2174 or spn:SP_2176 | -
rxn38070_c: ALAALAr | ATP + 2 D-Alanine => ADP + Phosphate + H+ + Ala-Ala | cytosol | 6.3.2.4 | spn:SP_1671 | -